# Carbapenem biosynthesis - Dehalococcoides mccartyi CG1
KEGG pathway dmx00332
Organism: Dehalococcoides mccartyi CG1 (Prokaryotes > Bacteria > Chloroflexota > Dehalococcoides)
Projected from a reference pathway through KEGG orthologs, so not all of it need apply to this organism.
Class: Metabolism > Biosynthesis of other secondary metabolites

Carbapenems are broad-spectrum beta-lactam antibiotics, which are often considered as the antibiotics of last resort. A naturally occurring carbapenem, thienamycin, was first discovered in Streptomyces cattleya. This diagram shows how a simple carbapenem, carbapenem-3-carboxylate, is synthesized from malonyl-CoA and pyrroline-5-carboxylate. For structurally complex carbapenems, such as thienamycin, olivanic acid, epi-thienamycin and carbapenems of the OA-6129 group, uncertainty remains about the mechanism and timing for the inversion of the C-5 carbapenam bridgehead, the desaturation of the C-2/C-3 bond and the attachment of the C-2 and C-6 side chains.

Reactions:
L-Glutamate => L-Glutamyl 5-phosphate. ATP + L-Glutamate <=> ADP + L-Glutamyl 5-phosphate (R00239, EC 2.7.2.11). Catalysed by glutamate 5-kinase: X792_05970.
L-Glutamyl 5-phosphate => L-Glutamate 5-semialdehyde. L-Glutamate 5-semialdehyde + Orthophosphate + NADP+ <=> L-Glutamyl 5-phosphate + NADPH + H+ (R03313, EC 1.2.1.41). Catalysed by glutamate-5-semialdehyde dehydrogenase: X792_06000.
